A KEGG organism pathway
Organism: Bacillus amyloliquefaciens CC178 (Prokaryotes > Bacteria > Bacilli > Bacillus)
The steps and any description are KEGG's general ones. This genome's genes are matched to them by orthology.
Only part of this genome's gene assignments is listed here.

Reaction sequence 1
1. D-Glucose 1-phosphate => dTDP-glucose. dTTP + D-Glucose 1-phosphate <=> Diphosphate + dTDP-glucose (R02328, EC 2.7.7.24). Catalysed by glucose-1-phosphate thymidylyltransferase: U471_36550.
2. dTDP-glucose => dTDP-4-oxo-6-deoxy-D-glucose. dTDP-glucose <=> dTDP-4-oxo-6-deoxy-D-glucose + H2O (R06513, EC 4.2.1.46). Catalysed by dTDP-glucose 4,6-dehydratase: U471_36540.
3. dTDP-4-oxo-6-deoxy-D-glucose <=> dTDP-4-dehydro-beta-L-rhamnose (R06514, EC 5.1.3.13). Catalysed by dTDP-4-dehydrorhamnose 3,5-epimerase: U471_36520.
4. dTDP-4-dehydro-beta-L-rhamnose => dTDP-L-rhamnose. dTDP-L-rhamnose + NADP+ <=> dTDP-4-dehydro-beta-L-rhamnose + NADPH + H+ (R02777, EC 1.1.1.133). Catalysed by dTDP-4-dehydrorhamnose reductase: U471_36530.

Further reactions
  D-Glucose 1-phosphate <=> D-Glucose 6-phosphate (R08639, EC 5.4.2.2). Catalysed by phosphoglucomutase: U471_09390.
  myo-Inositol => 2,4,6/3,5-Pentahydroxycyclohexanone. myo-Inositol + NAD+ <=> 2,4,6/3,5-Pentahydroxycyclohexanone + NADH + H+ (R01183, EC 1.1.1.18). Catalysed by myo-inositol 2-dehydrogenase / D-chiro-inositol 1-dehydrogenase: U471_38310.
  D-Glucose => D-Glucose 6-phosphate. ATP + D-Glucose <=> ADP + D-Glucose 6-phosphate (R00299, EC 2.7.1.2). Catalysed by glucokinase: U471_23970.

This pathway is Streptomycin biosynthesis - Bacillus amyloliquefaciens CC178.
KEGG pathway bamc00521
Class: Metabolism > Biosynthesis of other secondary metabolites

Streptomycin is an aminocyclitol-aminoglycoside antibiotic produced by Streptomyces griseus. Streptomycin consists of aminocyclitol (streptidine), 6-deoxyhexose (streptose), and N-methyl-L-glucosamine moieties, which are formed by independent biosynthetic pathways. All of the moieties are derived from D-glucose. The streptidine moiety is synthesized via myo-inositol, which is then oxidized at C-1 and transaminated to give scyllo-inosamine. After phosphorylation, the compound is transamidinated by arginine. The same procedure is repeated at the C-3 position. The streptose moiety is made from D-glucose via a dTDP-glucose pathway. The exact biosynthetic route for the N-methyl-L-glucosamine moiety is unknown, though the biosynthetic gene cluster have been proposed.

Modules complete in this genome
  dTDP-L-Rha biosynthesis, Glc-1P => dTDP-L-Rha (M00793)
